1352.8996 (emmamglass/PATHGENN): D-Glutamine and D-glutamate metabolism
Organism: Enterococcus faecium
4 reactions and 6 genes.
The model file names no subsystems; reactions are grouped by the subsystem or pathway that their identifiers have in BiGG, VMH, KEGG or MetaCyc, so a group may be only a fragment of its pathway.
Identifiers like efc:EFAU004_01553 are KEGG genes, often of other species, which seem to stand in for this genome's matching genes.

1. UDP-N-acetylmuramate:L-alanine ligase (ADP-forming) (rxn02286_c), EC 6.3.2.8
   UDP-MurNAc + ATP + L-Alanine => ADP + Phosphate + H+ + UDP-N-acetylmuramoyl-L-alanine  (cytosol)
   Genes: efc:EFAU004_01553 or metz:METMT2_0819

2. UDP-N-acetylmuramoyl-L-alanine:D-glutamate ligase(ADP-forming) (rxn02008_c), EC 6.3.2.9
   UDP-N-acetylmuramoyl-L-alanine + D-Glutamate + ATP => UDP-N-acetylmuramoyl-L-alanyl-D-glutamate + ADP + Phosphate + H+  (cytosol)
   Genes: efc:EFAU004_00767

3. Glutamate Racemase (rxn00193_c), EC 5.1.1.3
   L-Glutamate <=> D-Glutamate  (cytosol)
   Genes: got:AXE85_04555 or efc:EFAU004_01032

4. D-Glutamine amidohydrolase (rxn01153_c), EC 3.5.1.2, 3.5.1.35, 3.5.1.38
   D-Glutamine + H2O => NH3 + D-Glutamate  (cytosol)
   Genes: efc:EFAU004_00858